One subsystem of 1308.1128 (emmamglass/ProbioticsAndWomensHealth), a genome-scale metabolic model of Streptococcus thermophilus: 14 reactions and 16 genes.
The model file names no subsystems; reactions are grouped by the subsystem or pathway that their identifiers have in BiGG, VMH, KEGG or MetaCyc, so a group may be only a fragment of its pathway.
Gene identifiers with a prefix, such as rmr:Rmar_0925, appear to be sequence matches in KEGG and can belong to other species.

- Chitobiose + H2O <=> 2 N-Acetyl-beta-D-glucosamine in the cytosol. chitobiose N-acetylglucosaminohydrolase (EC 3.2.1.52), encoded by rmr:Rmar_0925 or fbe:FF125_09250.
- N-Acetyl-beta-D-glucosamine + Protein N-pros-phosphohistidine <=> N-Acetyl-D-glucosamine 6-phosphate + Protein histidine in the cytosol. Protein-N(pai)-phosphohistidine:sugar N(pai)-phosphotransferase (EC 2.7.1.69), encoded by stn:STND_0505.
- ATP + N-Acetyl-beta-D-glucosamine <=> ADP + H+ + N-Acetyl-D-glucosamine 6-phosphate in the cytosol. Atp:N-Acetyl-D-Glucosamine 6-Phosphotransferase (EC 2.7.1.59), encoded by cgo:Corgl_1762.
- H2O + N-Acetyl-D-glucosamine 6-phosphate <=> Acetate + D-Glucosamine phosphate in the cytosol. N-Acetyl-D-glucosamine-6-phosphate amidohydrolase (EC 3.5.1.25), encoded by sths:AVT04_02400.
- Acetyl-CoA + D-Glucosamine phosphate => CoA + H+ + N-Acetyl-D-glucosamine 6-phosphate in the cytosol. Glucosamine-Phosphate N-Acetyltransferase (EC 2.3.1.4), encoded by nmr:Nmar_0540.
- D-Glucosamine phosphate <=> D-Glucosamine1-phosphate in the cytosol. Phosphoglucosamine Mutase (EC 5.4.2.10), encoded by stl:stu1251.
- Acetyl-CoA + D-Glucosamine1-phosphate => CoA + H+ + N-Acetyl-D-glucosamine1-phosphate in the cytosol. Glucosamine-1-Phosphate N-Acetyltransferase (EC 2.3.1.157), encoded by stl:stu0563.
- N-Acetyl-D-glucosamine1-phosphate + UTP <=> PPi + UDP-N-acetylglucosamine in the cytosol. Udp-N-Acetylglucosamine Diphosphorylase (EC 2.7.7.23), encoded by stl:stu0563.
- UDP-N-acetylglucosamine + Phosphoenolpyruvate => UDP-N-acetylglucosamine enolpyruvate + Phosphate in the cytosol. Phosphoenolpyruvate:Udp-N-Acetyl-D-Glucosamine 1-Carboxyvinyl-Transferase (EC 2.5.1.7), encoded by stl:stu1560 or stc:str1041 or stl:stu1167.
- NADP + UDP-MurNAc <=> NADPH + H+ + UDP-N-acetylglucosamine enolpyruvate in the cytosol. UDP-N-acetylmuramate:NADP+ oxidoreductase (EC 1.1.1.158, 1.3.1.98), encoded by stc:str1539.
- UDP-MurNAc + NAD <=> NADH + H+ + UDP-N-acetylglucosamine enolpyruvate in the cytosol. UDP-N-acetylmuramate:NADP+ oxidoreductase (EC 1.1.1.158, 1.3.1.98), encoded by stc:str1539.
- UDP-N-acetylglucosamine <=> UDP-N-acetyl-D-mannosamine in the cytosol. UDP-N-acetyl-D-glucosamine 2-epimerase (EC 5.1.3.14), no gene assigned.
- H2O + D-Glucosamine phosphate <=> NH3 + 6-O-phosphonato-beta-D-fructofuranose in the cytosol. D-Glucosamine-6-Phosphate Aminohydrolase (Ketol Isomerizing) (EC 3.5.99.6), encoded by sths:AVT04_02220.
- N-Acetylmuramate + Protein N-pros-phosphohistidine <=> 2-acetamido-3-O-[(1R)-1-carboxylatoethyl]-2-deoxy-6-O-phosphonato-beta-D-glucopyranose + Protein histidine in the cytosol. Protein-N(pai)-phosphohistidine:sugar N(pai)-phosphotransferase (EC 2.7.1.69), encoded by sagq:EP23_03045 or stu:STH8232_0627 or stc:str0192.

Subsystem: Amino sugar and nucleotide sugar metabolism